One subsystem of Pantoea.dispersa_27_model (LanCong07/maize), a genome-scale metabolic model of Pantoea dispersa: 10 reactions and 6 genes.
The model file names no subsystems; reactions are grouped by the subsystem or pathway that their identifiers have in BiGG, VMH, KEGG or MetaCyc, so a group may be only a fragment of its pathway.

1. Murein D,D-carboxypeptidase (murein5p3p) (periplasm), EC 3.4.16.4
   H2O + Two linked disacharide pentapeptide and tripeptide murein units (uncrosslinked, middle of chain) -> D-Alanine + Two linked disacharide tetrapeptide and tripeptide murein units (uncrosslinked, middle of chain)  (periplasm)
   Genes: bin2_fa_16

2. Murein polymerizing transglycosylase
   2 Undecaprenyl-diphospho-N-acetylmuramoyl-(N-acetylglucosamine)-L-ala-D-glu-meso-2,6-diaminopimeloyl-D-ala-D-ala [cytosol] -> 2 H+ [cytosol] + Two linked disacharide pentapeptide murein units (uncrosslinked, middle of chain) [periplasm] + 2 Undecaprenyl diphosphate [cytosol]
   Genes: bin2_fa_114 or bin2_fa_127 or bin2_fa_82 or (bin2_fa_114 and bin2_fa_127)

3. Murein crosslinking transpeptidase 1A:(A2pm->D-ala) (periplasm)
   Two linked disacharide pentapeptide murein units (uncrosslinked, middle of chain) -> D-Alanine + Two disacharide linked murein units, pentapeptide crosslinked tetrapeptide (A2pm->D-ala) (middle of chain)  (periplasm)
   Genes: bin2_fa_127 or bin2_fa_32 or bin2_fa_51 or (bin2_fa_32 and bin2_fa_51) or (bin2_fa_127 and bin2_fa_32 and bin2_fa_51)

4. Murein D,D-carboxypeptidase (murein5px4p) (periplasm), EC 3.4.16.4
   H2O + Two disacharide linked murein units, pentapeptide crosslinked tetrapeptide (A2pm->D-ala) (middle of chain) -> D-Alanine + Two disacharide linked murein units, tetrapeptide corsslinked tetrapeptide (A2pm->D-ala) (middle of chain)  (periplasm)
   Genes: bin2_fa_16

5. Murein crosslinking transpeptidase 1B:(A2pm->A2pm) (periplasm)
   Two linked disacharide pentapeptide murein units (uncrosslinked, middle of chain) -> D-Alanyl-D-alanine + Two disacharide linked murein units, pentapeptide corsslinked tripeptide (A2pm->A2pm) (middle of chain)  (periplasm)
   Genes: bin2_fa_127

6. Murein D,D-carboxypeptidase (murein5p5p) (periplasm), EC 3.4.16.4
   H2O + Two linked disacharide pentapeptide murein units (uncrosslinked, middle of chain) -> D-Alanine + Two linked disacharide pentapeptide and tetrapeptide murein units (uncrosslinked, middle of chain)  (periplasm)
   Genes: bin2_fa_16

7. Murein D,D-carboxypeptidase (murein5p4p) (periplasm), EC 3.4.16.4
   H2O + Two linked disacharide pentapeptide and tetrapeptide murein units (uncrosslinked, middle of chain) -> D-Alanine + Two linked disacharide tetrapeptide murein units (uncrosslinked, middle of chain)  (periplasm)
   Genes: bin2_fa_16

8. Murein polymerizing transglycosylase 2 (three linked units)
   Two linked disacharide pentapeptide murein units (uncrosslinked, middle of chain) [periplasm] + Undecaprenyl-diphospho-N-acetylmuramoyl-(N-acetylglucosamine)-L-ala-D-glu-meso-2,6-diaminopimeloyl-D-ala-D-ala [cytosol] -> H+ [cytosol] + Three linked disacharide pentapeptide murein units (uncrosslinked, middle of chain) [periplasm] + Undecaprenyl diphosphate [cytosol]
   Genes: bin2_fa_114 or bin2_fa_127 or bin2_fa_82 or (bin2_fa_114 and bin2_fa_127)

9. Murein crosslinking transpeptidase 1A:(A2pm->D-ala) (periplasm)
   Three linked disacharide pentapeptide murein units (uncrosslinked, middle of chain) -> 2 D-Alanine + Three disacharide linked murein units (pentapeptide crosslinked tetrapeptide (A2pm->D-ala) tetrapeptide corsslinked tetrapeptide (A2pm->D-ala)) (middle of chain)  (periplasm)
   Genes: bin2_fa_127 or bin2_fa_32 or bin2_fa_51 or (bin2_fa_32 and bin2_fa_51) or (bin2_fa_127 and bin2_fa_32 and bin2_fa_51)

10. Murein D,D-carboxypeptidase (murein5px4px4p) (periplasm), EC 3.4.16.4
   H2O + Three disacharide linked murein units (pentapeptide crosslinked tetrapeptide (A2pm->D-ala) tetrapeptide corsslinked tetrapeptide (A2pm->D-ala)) (middle of chain) -> D-Alanine + Three disacharide linked murein units (tetrapeptide crosslinked tetrapeptide (A2pm->D-ala) & tetrapeptide corsslinked tetrapeptide (A2pm->D-ala)) (middle of chain)  (periplasm)
   Genes: bin2_fa_16

Subsystem: Murein Biosynthesis